# Cardiolipin Biosynthesis CL(i-13:0/18:2(9Z,11Z)/a-15:0/i-21:0)[rac] (SMP0353746)

Organism: Homo sapiens
Category: Metabolite Pathway / Metabolic

## Description
Cardiolipin (CL) is an important component of the inner mitochondrial membrane where it constitutes about 20% of the total lipid composition. It is essential for the optimal function of numerous enzymes that are involved in mitochondrial energy metabolism (Wikipedia). Cardiolipin biosynthesis occurs mainly in the mitochondria, but there also exists an alternative synthesis route for CDP-diacylglycerol that takes place in the endoplasmic reticulum. This second route may supplement this pathway. All membrane-localized enzymes are coloured dark green in the image. First, dihydroxyacetone phosphate (or glycerone phosphate) from glycolysis is used by the cytosolic enzyme glycerol-3-phosphate dehydrogenase [NAD(+)] to synthesize sn-glycerol 3-phosphate. Second, the mitochondrial outer membrane enzyme glycerol-3-phosphate acyltransferase esterifies an acyl-group to the sn-1 position of sn-glycerol 3-phosphate to form 1-acyl-sn-glycerol 3-phosphate (lysophosphatidic acid or LPA). Third, the enzyme 1-acyl-sn-glycerol-3-phosphate acyltransferase converts LPA into phosphatidic acid (PA or 1,2-diacyl-sn-glycerol 3-phosphate) by esterifying an acyl-group to the sn-2 position of the glycerol backbone. PA is then transferred to the inner mitochondrial membrane to continue cardiolipin synthesis. Fourth, magnesium-dependent phosphatidate cytidylyltransferase catalyzes the conversion of PA into CDP-diacylglycerol. Fifth, CDP-diacylglycerol--glycerol-3-phosphate 3-phosphatidyltransferase synthesizes phosphatidylglycerophosphate (PGP). Sixth, phosphatidylglycerophosphatase and protein-tyrosine phosphatase dephosphorylates PGP to form phosphatidylglycerol (PG). Last, cardiolipin synthase catalyzes the synthesis of cardiolipin by transferring a phosphatidyl group from a second CDP-diacylglycerol to PG. It requires a divalent metal cation cofactor.

## Reactions among these elements
1. Dihydroxyacetone phosphate + NADH => Glycerol 3-phosphate + NAD; catalyst: Glycerol-3-phosphate dehydrogenase [NAD(+)], cytoplasmic (GPD1)
2. Isotridecanoyl-CoA + Glycerol 3-phosphate => Coenzyme A + LysoPA(i-13:0/0:0); catalyst: Glycerol-3-phosphate acyltransferase (GPAM)
3. LysoPA(i-13:0/0:0) + (9Z,11Z)-Octadecadienoyl-CoA => PA(i-13:0/18:2(9Z,11Z)) + Coenzyme A; catalyst: 1-Acyl-sn-glycerol-3-phosphate acyltransferase epsilon (AGPAT5)
4. Cytidine triphosphate + PA(i-13:0/18:2(9Z,11Z)) => Pyrophosphate + CDP-DG(i-13:0/18:2(9Z,11Z)); catalyst: Phosphatidate cytidylyltransferase 2 (CDS2)
5. CDP-DG(i-13:0/18:2(9Z,11Z)) + Glycerol 3-phosphate => PGP(i-13:0/18:2(9Z,11Z)) + Cytidine monophosphate; catalyst: CDP-diacylglycerol--glycerol-3-phosphate 3-phosphatidyltransferase, mitochondrial (PGS1)

## Proteins
Glycerol-3-phosphate dehydrogenase [NAD(+)], cytoplasmic (GPD1, P21695); 1-Acyl-sn-glycerol-3-phosphate acyltransferase epsilon (AGPAT5, Q9NUQ2); Phosphatidate cytidylyltransferase 2 (CDS2, O95674); CDP-diacylglycerol--glycerol-3-phosphate 3-phosphatidyltransferase, mitochondrial (PGS1, Q32NB8); Phosphatidylglycerophosphatase and protein-tyrosine phosphatase 1 (PTPMT1, Q8WUK0); Cardiolipin synthase (CRLS1, Q9UJA2); Glycerol-3-phosphate acyltransferase

## Genes in the diagram
GPAM

## Metabolites
(9Z,11Z)-Octadecadienoyl-CoA; CDP-DG(a-15:0/i-21:0); CDP-DG(i-13:0/18:2(9Z,11Z)); Coenzyme A; Cytidine monophosphate; Cytidine triphosphate; Dihydroxyacetone phosphate; Glycerol 3-phosphate; Hydrogen Ion; Isotridecanoyl-CoA; LysoPA(i-13:0/0:0); NAD; NADH; PA(i-13:0/18:2(9Z,11Z)); PG(16:0/16:0); PGP(i-13:0/18:2(9Z,11Z)); Phosphate; Pyrophosphate; Water

## References
PMID 16678169, PMID 21173190, PMID 22409430, PMID 18238778, PMID 24549054, PMID 7772607, PMID 14702039, PMID 17974005